Transport, endoplasmic reticular in Homo sapiens (part 1 of 2)
Subsystem of recon3d_qflux_pre190612 (kemplab/FBA-pipeline), a genome-scale metabolic model of Homo sapiens. It holds 364 reactions and 29 genes.

reaction | equation | compartment | EC | gene rule | PMID
11DOCRTSLtr: 11-Deoxycortisol Intracellular Transport | 11-Deoxycortisol [cytosol] <-> 11-Deoxycortisol [endoplasmic reticulum] | several | - | - | -
11DOCRTSTRNtr: 11-Deoxycorticosterone Intracellular Transport | 11-Deoxycorticosterone [cytosol] <-> 11-Deoxycorticosterone [endoplasmic reticulum] | several | - | - | -
4MPTNLtr: 4-Methylpentanal Transport, Endoplasmatic Reticulum | 4-Methylpentanal [cytosol] <-> 4-Methylpentanal [endoplasmic reticulum] | several | - | - | -
5ADTSTSTERONEGLCtr: Glucuronidated Compound Transport | 5Alpha-Dihydrotestosterone Glucuronide [cytosol] <-> 5Alpha-Dihydrotestosterone Glucuronide [endoplasmic reticulum] | several | - | - | -
5ADTSTSTERONEtr: 5 Alpha Dihydrotesterone Intracellular Transport | 17Beta-Hydroxy-5Alpha-Androstan-3-One [endoplasmic reticulum] <-> 17Beta-Hydroxy-5Alpha-Androstan-3-One [cytosol] | several | - | - | 12770731
6HTSTSTERONEtr: Hydroxylated Testosterone Transport | 6-Beta-Hydroxy Testosterone [cytosol] <-> 6-Beta-Hydroxy Testosterone [endoplasmic reticulum] | several | - | - | -
7DHCHSTEROLtr: Cholesterol Precursor Intracellular Transport | Cholesta-5,7-Dien-3Beta-Ol [endoplasmic reticulum] <-> Cholesta-5,7-Dien-3Beta-Ol [cytosol] | several | - | - | 12770731
ACALDtr: Acetaldehyde Reversible Transport, Endoplasmatic Reticulum | Acetaldehyde [endoplasmic reticulum] <-> Acetaldehyde [cytosol] | several | - | - | -
ACCOAtr: Acetyl Coenzyme A Transport | Acetyl Coenzyme A [cytosol] <-> Acetyl Coenzyme A [endoplasmic reticulum] | several | - | SLC33A1 | 12739170
AHANDROSTANGLCtr: Glucuronidated Compound Transport | 3Alpha-Hydroxy-5Beta-Androstan-17-One 3-Glucosiduronic Acid [cytosol] <-> 3Alpha-Hydroxy-5Beta-Androstan-17-One 3-Glucosiduronic Acid [endoplasmic reticulum] | several | - | - | -
AHCYStr: S-Adenosyl-L-Homocysteine Intracellular Diffusion | S-Adenosyl-L-Homocysteine [cytosol] <-> S-Adenosyl-L-Homocysteine [endoplasmic reticulum] | several | - | - | -
AMETr: S-Adenosyl-L-Methionine Intracellular Diffusion | S-Adenosyl-L-Methionine [cytosol] <-> S-Adenosyl-L-Methionine [endoplasmic reticulum] | several | - | - | -
AMPtr: AMP Transporter, Endoplasmic Reticulum | AMP [cytosol] <-> AMP [endoplasmic reticulum] | several | - | - | -
ANDRSTRNGLCtr: Glucuronidated Compound Transport, Endoplasmatic Reticulum | Androsterone 3-Glucosiduronic Acid [cytosol] <-> Androsterone 3-Glucosiduronic Acid [endoplasmic reticulum] | several | - | - | -
ANDRSTRNtr: Androsterone Intracellular Transport | Androsterone [endoplasmic reticulum] <-> Androsterone [cytosol] | several | - | - | 12770731
ARACHDtr: Intracellular Transport | Arachidonate [cytosol] <-> Arachidonate [endoplasmic reticulum] | several | - | - | -
r2507: Utilized Transport | Arachidonate [cytosol] + L-Carnitine [endoplasmic reticulum] <-> L-Carnitine [cytosol] + Arachidonate [endoplasmic reticulum] | several | - | - | -
r0002: Active Transport | L-Carnitine [cytosol] <-> L-Carnitine [endoplasmic reticulum] | several | - | - | -
r0995: Mitochondrial Carrier (Mc) Tcdb:2.A.29.8.3 | L-Carnitine [cytosol] + O-Acetylcarnitine [endoplasmic reticulum] <-> O-Acetylcarnitine [cytosol] + L-Carnitine [endoplasmic reticulum] | several | - | SLC25A20 | -
r0998: Facilitated Diffusion | L-Carnitine [cytosol] + L-Palmitoylcarnitine [endoplasmic reticulum] <-> L-Palmitoylcarnitine [cytosol] + L-Carnitine [endoplasmic reticulum] | several | - | - | -
r2508: Utilized Transport | L-Carnitine [endoplasmic reticulum] + Hexadecanoate (N-C16:0) [cytosol] <-> L-Carnitine [cytosol] + Hexadecanoate (N-C16:0) [endoplasmic reticulum] | several | - | - | -
r1000: Facilitated Diffusion | L-Carnitine [cytosol] + Palmitoleoyl-Carnitine [endoplasmic reticulum] -> Palmitoleoyl-Carnitine [cytosol] + L-Carnitine [endoplasmic reticulum] | several | - | - | -
r2509: Utilized Transport | L-Carnitine [endoplasmic reticulum] + Octadecenoate (N-C18:1) [cytosol] <-> L-Carnitine [cytosol] + Octadecenoate (N-C18:1) [endoplasmic reticulum] | several | - | - | -
r1002: Facilitated Diffusion | L-Carnitine [cytosol] + Linoleyl Carnitine [endoplasmic reticulum] -> L-Carnitine [endoplasmic reticulum] + Linoleyl Carnitine [cytosol] | several | - | - | -
r2510: Utilized Transport | L-Carnitine [endoplasmic reticulum] + Stearidonic Acid C18:4, N-3 [cytosol] <-> L-Carnitine [cytosol] + Stearidonic Acid C18:4, N-3 [endoplasmic reticulum] | several | - | - | -
r1004: Facilitated Diffusion | L-Carnitine [cytosol] + Malonyl-Carnitin [endoplasmic reticulum] -> L-Carnitine [endoplasmic reticulum] + Malonyl-Carnitin [cytosol] | several | - | - | -
r2511: Utilized Transport | L-Carnitine [endoplasmic reticulum] + Linoleate [cytosol] <-> L-Carnitine [cytosol] + Linoleate [endoplasmic reticulum] | several | - | - | -
r2512: Utilized Transport | L-Carnitine [cytosol] + Gamma-Linolenate [endoplasmic reticulum] -> L-Carnitine [endoplasmic reticulum] + Gamma-Linolenate [cytosol] | several | - | - | -
r2514: Utilized Transport | L-Carnitine [endoplasmic reticulum] + Hexadecenoate (N-C16:1) [cytosol] <-> L-Carnitine [cytosol] + Hexadecenoate (N-C16:1) [endoplasmic reticulum] | several | - | - | -
r2513: Utilized Transport | L-Carnitine [cytosol] + Alpha-Linolenate [endoplasmic reticulum] -> L-Carnitine [endoplasmic reticulum] + Alpha-Linolenate [cytosol] | several | - | - | -
HMR_2787 | L-Carnitine [cytosol] + Dodecanoylcarnitine [endoplasmic reticulum] <-> L-Carnitine [endoplasmic reticulum] + Dodecanoylcarnitine [cytosol] | several | - | SLC22A5 | -
HMR_2788: Carnitine O-Acetyltransferase | CoA + Dodecanoylcarnitine <-> L-Carnitine + Lauroyl Coenzyme A | endoplasmic reticulum | - | CRAT | -
HMR_2789 | L-Carnitine [cytosol] + Tridecanoylcarnitine [endoplasmic reticulum] <-> L-Carnitine [endoplasmic reticulum] + Tridecanoylcarnitine [cytosol] | several | - | SLC22A5 | -
HMR_2790: Carnitine O-Acetyltransferase | CoA + Tridecanoylcarnitine <-> L-Carnitine + Tridecanoyl Coenzyme A | endoplasmic reticulum | - | CRAT | -
HMR_2791 | L-Carnitine [cytosol] + Tetradecanoylcarnitine [endoplasmic reticulum] <-> L-Carnitine [endoplasmic reticulum] + Tetradecanoylcarnitine [cytosol] | several | - | SLC22A5 | -
HMR_2792: Carnitine O-Acetyltransferase | CoA + Tetradecanoylcarnitine <-> L-Carnitine + Myristoyl Coenzyme A | endoplasmic reticulum | - | CRAT | -
HMR_2793 | L-Carnitine [cytosol] + Tetradecenoylcarnitine(5) [endoplasmic reticulum] <-> L-Carnitine [endoplasmic reticulum] + Tetradecenoylcarnitine(5) [cytosol] | several | - | SLC22A5 | -
HMR_2794: Carnitine O-Acetyltransferase | 2 H+ + L-Carnitine + 9E-Tetradecenoyl Coenzyme A <-> CoA + Tetradecenoylcarnitine(5) | endoplasmic reticulum | - | CRAT | -
HMR_2795 | L-Carnitine [cytosol] + Tetradecenoylcarnitine(7) [endoplasmic reticulum] <-> L-Carnitine [endoplasmic reticulum] + Tetradecenoylcarnitine(7) [cytosol] | several | - | SLC22A5 | -
HMR_2796: Carnitine O-Acetyltransferase | L-Carnitine + Cis-Myrist-7-Enoyl Coenzyme A <-> CoA + Tetradecenoylcarnitine(7) | endoplasmic reticulum | - | CRAT | -
HMR_2797 | L-Carnitine [cytosol] + Tetradecenoylcarnitine(9) [endoplasmic reticulum] <-> L-Carnitine [endoplasmic reticulum] + Tetradecenoylcarnitine(9) [cytosol] | several | - | SLC22A5 | -
HMR_2799 | L-Carnitine [cytosol] + Pentadecanoylcarnitine [endoplasmic reticulum] <-> L-Carnitine [endoplasmic reticulum] + Pentadecanoylcarnitine [cytosol] | several | - | SLC22A5 | -
HMR_2800: Carnitine O-Acetyltransferase | CoA + Pentadecanoylcarnitine <-> L-Carnitine + Pentadecanoyl Coenzyme A | endoplasmic reticulum | - | CRAT | -
HMR_2805 | L-Carnitine [cytosol] + Trans-Hexadec-2-Enoyl Carnitine [endoplasmic reticulum] <-> Trans-Hexadec-2-Enoyl Carnitine [cytosol] + L-Carnitine [endoplasmic reticulum] | several | - | SLC22A5 | -
HMR_2806: Carnitine O-Acetyltransferase | L-Carnitine + 7Z-Hexadecenoyl Coenzyme A <-> CoA + Trans-Hexadec-2-Enoyl Carnitine | endoplasmic reticulum | - | CRAT | -
HMR_2811 | L-Carnitine [cytosol] + Heptadecanoylcarnitine [endoplasmic reticulum] <-> L-Carnitine [endoplasmic reticulum] + Heptadecanoylcarnitine [cytosol] | several | - | SLC22A5 | -
HMR_2812: Carnitine O-Acetyltransferase | CoA + Heptadecanoylcarnitine <-> L-Carnitine + Heptadecanoyl Coenzyme A | endoplasmic reticulum | - | CRAT | -
HMR_2813 | L-Carnitine [cytosol] + Heptadecenoylcarnitine(7) [endoplasmic reticulum] <-> L-Carnitine [endoplasmic reticulum] + Heptadecenoylcarnitine(7) [cytosol] | several | - | SLC22A5 | -
HMR_2814: Carnitine O-Acetyltransferase | L-Carnitine + 10Z-Heptadecenoyl Coenzyme A <-> CoA + Heptadecenoylcarnitine(7) | endoplasmic reticulum | - | CRAT | -
HMR_2815 | L-Carnitine [cytosol] + Heptadecenoylcarnitine(8) [endoplasmic reticulum] <-> L-Carnitine [endoplasmic reticulum] + Heptadecenoylcarnitine(8) [cytosol] | several | - | SLC22A5 | -
HMR_2816: Carnitine O-Acetyltransferase | L-Carnitine + 9Z-Heptadecenoyl Coenzyme A <-> CoA + Heptadecenoylcarnitine(8) | endoplasmic reticulum | - | CRAT | -
HMR_2817: HMR 2817 | L-Carnitine [cytosol] + O-Octadecanoyl-R-Carnitine [endoplasmic reticulum] <-> O-Octadecanoyl-R-Carnitine [cytosol] + L-Carnitine [endoplasmic reticulum] | several | - | SLC22A5 | -
HMR_2819: Carnitine O-Acetyltransferase | CoA + O-Octadecanoyl-R-Carnitine <-> L-Carnitine + Stearoyl Coenzyme A (N-C18:0 Coenzyme A) | endoplasmic reticulum | - | CRAT | -
HMR_2821: HMR 2821 | L-Carnitine [cytosol] + L-Oleoylcarnitine [endoplasmic reticulum] <-> L-Oleoylcarnitine [cytosol] + L-Carnitine [endoplasmic reticulum] | several | - | SLC22A5 | -
HMR_2822: Carnitine O-Acetyltransferase | L-Carnitine + 13Z-Octadecenoyl Coenzyme A <-> CoA + L-Oleoylcarnitine | endoplasmic reticulum | - | CRAT | -
HMR_2827: Carnitine O-Acetyltransferase | CoA + L-Oleoylcarnitine <-> L-Carnitine + Octadecenoyl Coenzyme A (N-C18:1 Coenzyme A) | endoplasmic reticulum | - | CRAT | -
HMR_2823 | L-Carnitine [cytosol] + Octadecenoylcarnitine(7) [endoplasmic reticulum] <-> L-Carnitine [endoplasmic reticulum] + Octadecenoylcarnitine(7) [cytosol] | several | - | SLC22A5 | -
HMR_2824: Carnitine O-Acetyltransferase | CoA + Octadecenoylcarnitine(7) <-> L-Carnitine + 11Z-Octadecenoyl Coenzyme A | endoplasmic reticulum | - | CRAT | -
HMR_2829 | L-Carnitine [endoplasmic reticulum] + Elaidic carnitine [cytosol] -> L-Carnitine [cytosol] + Elaidic carnitine [endoplasmic reticulum] | several | - | SLC22A5 | -
r2515: Utilized Transport | L-Carnitine [cytosol] + Dihomo-Gamma-Linolenate [endoplasmic reticulum] -> L-Carnitine [endoplasmic reticulum] + Dihomo-Gamma-Linolenate [cytosol] | several | - | - | -
HMR_2831 | L-Carnitine [cytosol] + Octadecenoylcarnitine(11) [endoplasmic reticulum] <-> L-Carnitine [endoplasmic reticulum] + Octadecenoylcarnitine(11) [cytosol] | several | - | SLC22A5 | -
HMR_2832: Carnitine O-Acetyltransferase | L-Carnitine + 7Z-Octadecenoyl Coenzyme A <-> CoA + Octadecenoylcarnitine(11) | endoplasmic reticulum | - | CRAT | -
HMR_2833 | L-Carnitine [endoplasmic reticulum] + 6Z,9Z-Octadecadienoylcarnitine [cytosol] -> L-Carnitine [cytosol] + 6Z,9Z-Octadecadienoylcarnitine [endoplasmic reticulum] | several | - | SLC22A5 | -
HMR_2835 | L-Carnitine [cytosol] + Nonadecanoylcarnitine [endoplasmic reticulum] <-> L-Carnitine [endoplasmic reticulum] + Nonadecanoylcarnitine [cytosol] | several | - | SLC22A5 | -
HMR_2836: Carnitine O-Acetyltransferase | CoA + Nonadecanoylcarnitine <-> L-Carnitine + Nonadecanoyl Coenzyme A | endoplasmic reticulum | - | CRAT | -
HMR_2837 | L-Carnitine [cytosol] + Eicosanoylcarnitine [endoplasmic reticulum] <-> Eicosanoylcarnitine [cytosol] + L-Carnitine [endoplasmic reticulum] | several | - | SLC22A5 | -
HMR_2838: Carnitine O-Acetyltransferase | CoA + Eicosanoylcarnitine <-> L-Carnitine + Arachidoyl Coenzyme A | endoplasmic reticulum | - | CRAT | -
HMR_2839 | L-Carnitine [cytosol] + Eicosenoylcarnitine(9) [endoplasmic reticulum] <-> L-Carnitine [endoplasmic reticulum] + Eicosenoylcarnitine(9) [cytosol] | several | - | SLC22A5 | -
HMR_2840: Carnitine O-Acetyltransferase | L-Carnitine + 11Z-Eicosenoyl Coenzyme A <-> CoA + Eicosenoylcarnitine(9) | endoplasmic reticulum | - | CRAT | -
HMR_2841 | L-Carnitine [cytosol] + Eicosenoylcarnitine(11) [endoplasmic reticulum] <-> L-Carnitine [endoplasmic reticulum] + Eicosenoylcarnitine(11) [cytosol] | several | - | SLC22A5 | -
HMR_2842: Carnitine O-Acetyltransferase | L-Carnitine + 9Z-Eicosenoyl Coenzyme A <-> CoA + Eicosenoylcarnitine(11) | endoplasmic reticulum | - | CRAT | -
HMR_2843 | L-Carnitine [cytosol] + Eicosenoylcarnitine(7) [endoplasmic reticulum] <-> L-Carnitine [endoplasmic reticulum] + Eicosenoylcarnitine(7) [cytosol] | several | - | SLC22A5 | -
HMR_2844: Carnitine O-Acetyltransferase | L-Carnitine + 13Z-Eicosenoyl Coenzyme A <-> CoA + Eicosenoylcarnitine(7) | endoplasmic reticulum | - | CRAT | -
HMR_2845 | L-Carnitine [endoplasmic reticulum] + 8Z,11Z-Eicosadienoylcarnitine [cytosol] <-> L-Carnitine [cytosol] + 8Z,11Z-Eicosadienoylcarnitine [endoplasmic reticulum] | several | - | SLC22A5 | -
HMR_2846: Carnitine O-Acetyltransferase | L-Carnitine + 8Z,11Z-Eicosadienoyl Coenzyme A <-> CoA + 8Z,11Z-Eicosadienoylcarnitine | endoplasmic reticulum | - | CRAT | -
HMR_2847 | L-Carnitine [endoplasmic reticulum] + 5Z,8Z,11Z-Eicosatrienoylcarnitine [cytosol] <-> L-Carnitine [cytosol] + 5Z,8Z,11Z-Eicosatrienoylcarnitine [endoplasmic reticulum] | several | - | SLC22A5 | -
HMR_2848: Carnitine O-Acetyltransferase | L-Carnitine + 5Z,8Z,11Z-Eicosatrienoyl Coenzyme A <-> CoA + 5Z,8Z,11Z-Eicosatrienoylcarnitine | endoplasmic reticulum | - | CRAT | -
HMR_2849 | L-Carnitine [cytosol] + Heneicosanoylcarnitine [endoplasmic reticulum] <-> L-Carnitine [endoplasmic reticulum] + Heneicosanoylcarnitine [cytosol] | several | - | SLC22A5 | -
HMR_2850: Carnitine O-Acetyltransferase | CoA + Heneicosanoylcarnitine <-> L-Carnitine + Heneicosanoyl Coenzyme A | endoplasmic reticulum | - | CRAT | -
HMR_2851: HMR 2851 | L-Carnitine [cytosol] + Docosanoylcarnitine [endoplasmic reticulum] <-> L-Carnitine [endoplasmic reticulum] + Docosanoylcarnitine [cytosol] | several | - | SLC22A5 | -
HMR_2852: Carnitine O-Acetyltransferase | CoA + Docosanoylcarnitine <-> L-Carnitine + Docosanoyl Coenzyme A | endoplasmic reticulum | - | CRAT | -
HMR_2853 | L-Carnitine [cytosol] + Docosenoylcarnitine [endoplasmic reticulum] <-> L-Carnitine [endoplasmic reticulum] + Docosenoylcarnitine [cytosol] | several | - | SLC22A5 | -
HMR_2854: Carnitine O-Acetyltransferase | L-Carnitine + Docosenoyl Coenzyme A <-> CoA + Docosenoylcarnitine | endoplasmic reticulum | - | CRAT | -
HMR_2855 | L-Carnitine [cytosol] + Docosenoylcarnitine(11) [endoplasmic reticulum] <-> L-Carnitine [endoplasmic reticulum] + Docosenoylcarnitine(11) [cytosol] | several | - | SLC22A5 | -
HMR_2856: Carnitine O-Acetyltransferase | L-Carnitine + 11Z-Docosenoyl Coenzyme A <-> CoA + Docosenoylcarnitine(11) | endoplasmic reticulum | - | CRAT | -
HMR_2857: HMR 2857 | L-Carnitine [cytosol] + Octadecatrienoylcarnitine [endoplasmic reticulum] <-> L-Carnitine [endoplasmic reticulum] + Octadecatrienoylcarnitine [cytosol] | several | - | SLC22A5 | -
HMR_2859: Carnitine O-Acetyltransferase | CoA + Octadecatrienoylcarnitine <-> L-Carnitine + Alpha-Linolenoyl Coenzyme A | endoplasmic reticulum | - | CRAT | -
HMR_2861: HMR 2861 | L-Carnitine [endoplasmic reticulum] + 6Z,9Z,12Z,15Z-Octadecatetraenoylcarnitine [cytosol] <-> L-Carnitine [cytosol] + 6Z,9Z,12Z,15Z-Octadecatetraenoylcarnitine [endoplasmic reticulum] | several | - | SLC22A5 | -
HMR_2863 | L-Carnitine [endoplasmic reticulum] + 8Z,11Z,14Z,17Z-Eicosatetraenoylcarnitine [cytosol] <-> L-Carnitine [cytosol] + 8Z,11Z,14Z,17Z-Eicosatetraenoylcarnitine [endoplasmic reticulum] | several | - | SLC22A5 | -
HMR_2865: HMR 2865 | L-Carnitine [endoplasmic reticulum] + 5Z,8Z,11Z,14Z,17Z-Eicosapentaenoylcarnitine [cytosol] <-> L-Carnitine [cytosol] + 5Z,8Z,11Z,14Z,17Z-Eicosapentaenoylcarnitine [endoplasmic reticulum] | several | - | SLC22A5 | -
HMR_2867 | 7Z,10Z,13Z,16Z,19Z-Docosapentaenoylcarnitine [cytosol] + L-Carnitine [endoplasmic reticulum] <-> L-Carnitine [cytosol] + 7Z,10Z,13Z,16Z,19Z-Docosapentaenoylcarnitine [endoplasmic reticulum] | several | - | SLC22A5 | -
HMR_2868: Carnitine O-Acetyltransferase | L-Carnitine + Docosa-7,10,13,16,19-All-Cis-Pentaenoyl Coenzyme A <-> CoA + 7Z,10Z,13Z,16Z,19Z-Docosapentaenoylcarnitine | endoplasmic reticulum | - | CRAT | -
HMR_2869 | L-Carnitine [cytosol] + Docosahexaenoylcarnitine [endoplasmic reticulum] <-> Docosahexaenoylcarnitine [cytosol] + L-Carnitine [endoplasmic reticulum] | several | - | SLC22A5 | -
HMR_2862: Carnitine O-Acetyltransferase | L-Carnitine + Stearidonoyl Coenzyme A <-> CoA + 6Z,9Z,12Z,15Z-Octadecatetraenoylcarnitine | endoplasmic reticulum | - | CRAT | -
HMR_2864: Carnitine O-Acetyltransferase | L-Carnitine + (8Z,11Z,14Z,17Z)-Eicosatetraenoyl Coenzyme A <-> CoA + 8Z,11Z,14Z,17Z-Eicosatetraenoylcarnitine | endoplasmic reticulum | - | CRAT | -
HMR_2866: Carnitine O-Acetyltransferase | L-Carnitine + Eicosa-5,8,11,14,17-All-Cis-Pentaenoyl Coenzyme A <-> CoA + 5Z,8Z,11Z,14Z,17Z-Eicosapentaenoylcarnitine | endoplasmic reticulum | - | CRAT | -
HMR_2870: Carnitine O-Acetyltransferase | L-Carnitine + Cervonyl Coenzyme A <-> CoA + Docosahexaenoylcarnitine | endoplasmic reticulum | - | CRAT | -
HMR_2871 | L-Carnitine [endoplasmic reticulum] + 11Z,14Z,17Z-Eicosatrienoylcarnitine [cytosol] <-> L-Carnitine [cytosol] + 11Z,14Z,17Z-Eicosatrienoylcarnitine [endoplasmic reticulum] | several | - | SLC22A5 | -
HMR_2872: Carnitine O-Acetyltransferase | L-Carnitine + 11Z,14Z,17Z-Eicosatrienoyl Coenzyme A <-> CoA + 11Z,14Z,17Z-Eicosatrienoylcarnitine | endoplasmic reticulum | - | CRAT | -
HMR_2873 | L-Carnitine [endoplasmic reticulum] + 13Z,16Z,19Z-Docosatrienoylcarnitine [cytosol] <-> L-Carnitine [cytosol] + 13Z,16Z,19Z-Docosatrienoylcarnitine [endoplasmic reticulum] | several | - | SLC22A5 | -
HMR_2874: Carnitine O-Acetyltransferase | L-Carnitine + 13Z,16Z,19Z-Docosatrienoyl Coenzyme A <-> CoA + 13Z,16Z,19Z-Docosatrienoylcarnitine | endoplasmic reticulum | - | CRAT | -
HMR_2875 | L-Carnitine [endoplasmic reticulum] + 10Z,13Z,16Z,19Z-Docosatetraenoylcarnitine [cytosol] <-> L-Carnitine [cytosol] + 10Z,13Z,16Z,19Z-Docosatetraenoylcarnitine [endoplasmic reticulum] | several | - | SLC22A5 | -
HMR_2876: Carnitine O-Acetyltransferase | L-Carnitine + 10Z,13Z,16Z,19Z-Docosatetraenoyl Coenzyme A <-> CoA + 10Z,13Z,16Z,19Z-Docosatetraenoylcarnitine | endoplasmic reticulum | - | CRAT | -
HMR_2878 | L-Carnitine [endoplasmic reticulum] + 12Z,15Z,18Z,21Z-Tetracosatetraenoylcarnitine [cytosol] <-> L-Carnitine [cytosol] + 12Z,15Z,18Z,21Z-Tetracosatetraenoylcarnitine [endoplasmic reticulum] | several | - | SLC22A5 | -
HMR_2879: Carnitine O-Acetyltransferase | L-Carnitine + 12Z,15Z,18Z,21Z-Tetracosatetraenoyl Coenzyme A <-> CoA + 12Z,15Z,18Z,21Z-Tetracosatetraenoylcarnitine | endoplasmic reticulum | - | CRAT | -
HMR_2884: HMR 2884 | L-Carnitine [cytosol] + Gamma-Linolenoylcarnitine [endoplasmic reticulum] <-> L-Carnitine [endoplasmic reticulum] + Gamma-Linolenoylcarnitine [cytosol] | several | - | SLC22A5 | -
HMR_2886: Carnitine O-Acetyltransferase | CoA + Gamma-Linolenoylcarnitine <-> L-Carnitine + Gamma-Linolenoyl Coenzyme A | endoplasmic reticulum | - | CRAT | -
HMR_2888: HMR 2888 | L-Carnitine [cytosol] + 8Z,11Z,14Z-Eicosatrienoylcarnitine [endoplasmic reticulum] <-> L-Carnitine [endoplasmic reticulum] + 8Z,11Z,14Z-Eicosatrienoylcarnitine [cytosol] | several | - | SLC22A5 | -
HMR_2890: Carnitine O-Acetyltransferase | CoA + 8Z,11Z,14Z-Eicosatrienoylcarnitine <-> L-Carnitine + Dihomo-Gamma-Linolenyl Coenzyme A | endoplasmic reticulum | - | CRAT | -
HMR_2896 | L-Carnitine [cytosol] + Ocosatetraenoylcarnitine [endoplasmic reticulum] <-> Ocosatetraenoylcarnitine [cytosol] + L-Carnitine [endoplasmic reticulum] | several | - | SLC22A5 | -
HMR_2897: Carnitine O-Acetyltransferase | L-Carnitine + Adrenoyl Coenzyme A <-> CoA + Ocosatetraenoylcarnitine | endoplasmic reticulum | - | CRAT | -
HMR_2898 | L-Carnitine [endoplasmic reticulum] + 4Z,7Z,10Z,13Z,16Z-Docosapentaenoylcarnitine [cytosol] <-> L-Carnitine [cytosol] + 4Z,7Z,10Z,13Z,16Z-Docosapentaenoylcarnitine [endoplasmic reticulum] | several | - | SLC22A5 | -
HMR_2900 | L-Carnitine [cytosol] + 11Z,14Z-Eicosadienoylcarnitine [endoplasmic reticulum] <-> L-Carnitine [endoplasmic reticulum] + 11Z,14Z-Eicosadienoylcarnitine [cytosol] | several | - | SLC22A5 | -
HMR_2899: Carnitine O-Acetyltransferase | L-Carnitine + (4Z,7Z,10Z,13Z,16Z)-Docosapentaenoyl Coenzyme A <-> CoA + 4Z,7Z,10Z,13Z,16Z-Docosapentaenoylcarnitine | endoplasmic reticulum | - | CRAT | -
HMR_2901: Carnitine O-Acetyltransferase | L-Carnitine + (11Z,14Z)-Icosadienoyl Coenzyme A <-> CoA + 11Z,14Z-Eicosadienoylcarnitine | endoplasmic reticulum | - | CRAT | -
HMR_2902 | L-Carnitine [endoplasmic reticulum] + 13Z,16Z-Docosadienoylcarnitine [cytosol] <-> L-Carnitine [cytosol] + 13Z,16Z-Docosadienoylcarnitine [endoplasmic reticulum] | several | - | SLC22A5 | -
HMR_2903: Carnitine O-Acetyltransferase | L-Carnitine + 13Z,16Z-Docosadienoyl Coenzyme A <-> H+ + CoA + 13Z,16Z-Docosadienoylcarnitine | endoplasmic reticulum | - | CRAT | -
HMR_2904 | L-Carnitine [endoplasmic reticulum] + 10Z,13Z,16Z-Docosatrienoylcarnitine [cytosol] <-> L-Carnitine [cytosol] + 10Z,13Z,16Z-Docosatrienoylcarnitine [endoplasmic reticulum] | several | - | SLC22A5 | -
HMR_2905: Carnitine O-Acetyltransferase | L-Carnitine + 10Z,13Z,16Z-Docosatrienoyl Coenzyme A <-> CoA + 10Z,13Z,16Z-Docosatrienoylcarnitine | endoplasmic reticulum | - | CRAT | -
HMR_2906: Carnitine O-Palmitoyltransferase | CoA + Tricosanoylcarnitine <-> L-Carnitine + Tricosanoyl Coenzyme A | cytosol | - | (CPT1C) or (CPT1A) or (CPT1B) | -
HMR_2907 | L-Carnitine [cytosol] + Tricosanoylcarnitine [endoplasmic reticulum] <-> L-Carnitine [endoplasmic reticulum] + Tricosanoylcarnitine [cytosol] | several | - | SLC22A5 | -
HMR_2908: Carnitine O-Acetyltransferase | CoA + Tricosanoylcarnitine <-> L-Carnitine + Tricosanoyl Coenzyme A | endoplasmic reticulum | - | CRAT | -
HMR_2910 | L-Carnitine [cytosol] + Tetracosanoylcarnitine [endoplasmic reticulum] <-> L-Carnitine [endoplasmic reticulum] + Tetracosanoylcarnitine [cytosol] | several | - | SLC22A5 | -
HMR_2911: Carnitine O-Acetyltransferase | CoA + Tetracosanoylcarnitine <-> L-Carnitine + Tetracosanoyl Coenzyme A | endoplasmic reticulum | - | CRAT | -
HMR_2913 | L-Carnitine [endoplasmic reticulum] + 15Z-Tetracosenoylcarnitine [cytosol] <-> L-Carnitine [cytosol] + 15Z-Tetracosenoylcarnitine [endoplasmic reticulum] | several | - | SLC22A5 | -
HMR_2916 | L-Carnitine [cytosol] + Hexacosanoylcarnitine [endoplasmic reticulum] <-> L-Carnitine [endoplasmic reticulum] + Hexacosanoylcarnitine [cytosol] | several | - | SLC22A5 | -
HMR_2914: Carnitine O-Acetyltransferase | L-Carnitine + Cis-15-Tetracosenoyl Coenzyme A <-> CoA + 15Z-Tetracosenoylcarnitine | endoplasmic reticulum | - | CRAT | -
HMR_2917: Carnitine O-Acetyltransferase | CoA + Hexacosanoylcarnitine <-> L-Carnitine + Hexacosanoyl Coenzyme A | endoplasmic reticulum | - | CRAT | -
HMR_2919 | L-Carnitine [cytosol] + 17Z-Hexacosenoylcarnitine [endoplasmic reticulum] <-> L-Carnitine [endoplasmic reticulum] + 17Z-Hexacosenoylcarnitine [cytosol] | several | - | SLC22A5 | -
HMR_2918: Carnitine O-Palmitoyltransferase | CoA + 17Z-Hexacosenoylcarnitine <-> L-Carnitine + 17Z-Hexacosenoyl Coenzyme A | cytosol | - | (CPT1C) or (CPT1A) or (CPT1B) | -
HMR_2922 | L-Carnitine [endoplasmic reticulum] + 9Z,12Z,15Z,18Z,21Z-Tetracosapentaenoylcarnitine [cytosol] <-> L-Carnitine [cytosol] + 9Z,12Z,15Z,18Z,21Z-Tetracosapentaenoylcarnitine [endoplasmic reticulum] | several | - | SLC22A5 | -
HMR_2925 | L-Carnitine [endoplasmic reticulum] + 9Z,12Z,15Z,18Z-Tetracosatetraenoylcarnitine [cytosol] <-> L-Carnitine [cytosol] + 9Z,12Z,15Z,18Z-Tetracosatetraenoylcarnitine [endoplasmic reticulum] | several | - | SLC22A5 | -
HMR_2928 | L-Carnitine [endoplasmic reticulum] + 6Z,9Z,12Z,15Z,18Z-Tetracosapentaenoylcarnitine [cytosol] <-> L-Carnitine [cytosol] + 6Z,9Z,12Z,15Z,18Z-Tetracosapentaenoylcarnitine [endoplasmic reticulum] | several | - | SLC22A5 | -
HMR_2930: Carnitine O-Palmitoyltransferase | L-Carnitine + Tetracosa-6,9,12,15,18,21-All-Cis-Hexaenoyl Coenzyme A <-> CoA + 6Z,9Z,12Z,15Z,18Z,21Z-Tetracosahexaenoylcarnitine | cytosol | - | (CPT1C) or (CPT1A) or (CPT1B) | -
HMR_2931 | L-Carnitine [endoplasmic reticulum] + 6Z,9Z,12Z,15Z,18Z,21Z-Tetracosahexaenoylcarnitine [cytosol] <-> L-Carnitine [cytosol] + 6Z,9Z,12Z,15Z,18Z,21Z-Tetracosahexaenoylcarnitine [endoplasmic reticulum] | several | - | SLC22A5 | -
HMR_2932: Carnitine O-Acetyltransferase | L-Carnitine + Tetracosa-6,9,12,15,18,21-All-Cis-Hexaenoyl Coenzyme A <-> CoA + 6Z,9Z,12Z,15Z,18Z,21Z-Tetracosahexaenoylcarnitine | endoplasmic reticulum | - | CRAT | -
HMR_2929: Carnitine O-Acetyltransferase | L-Carnitine + Tetracosa-6,9,12,15,18-All-Cis-Pentaenoyl Coenzyme A <-> CoA + 6Z,9Z,12Z,15Z,18Z-Tetracosapentaenoylcarnitine | endoplasmic reticulum | - | CRAT | -
HMR_2926: Carnitine O-Acetyltransferase | L-Carnitine + (9Z,12Z,15Z,18Z)-Tetracosatetraenoyl Coenzyme A <-> CoA + 9Z,12Z,15Z,18Z-Tetracosatetraenoylcarnitine | endoplasmic reticulum | - | CRAT | -
HMR_2923: Carnitine O-Acetyltransferase | L-Carnitine + (9Z,12Z,15Z,18Z,21Z)-Tetracosapentaenoyl Coenzyme A <-> CoA + 9Z,12Z,15Z,18Z,21Z-Tetracosapentaenoylcarnitine | endoplasmic reticulum | - | CRAT | -
HMR_2920: Carnitine O-Acetyltransferase | CoA + 17Z-Hexacosenoylcarnitine <-> L-Carnitine + 17Z-Hexacosenoyl Coenzyme A | endoplasmic reticulum | - | CRAT | -
r2538: Utilized Transport | Dihomo-Gamma-Linolenyl Coenzyme A [cytosol] <-> Dihomo-Gamma-Linolenyl Coenzyme A [endoplasmic reticulum] | several | - | - | -
r2537: Utilized Transport | Gamma-Linolenoyl Coenzyme A [cytosol] <-> Gamma-Linolenoyl Coenzyme A [endoplasmic reticulum] | several | - | - | -
HMR_2834: Carnitine O-Acetyltransferase | CoA + 6Z,9Z-Octadecadienoylcarnitine -> L-Carnitine + (6Z,9Z)-Octadecadienoyl Coenzyme A | endoplasmic reticulum | - | CRAT | -
HMR_2830: Carnitine O-Acetyltransferase | CoA + Elaidic carnitine -> L-Carnitine + 9E-Octadecenoic Acid | endoplasmic reticulum | - | CRAT | -
Asn_X_Ser_Thrtr: Asn-X-Ser/Thr Transport (from Er to Lysosome) | Protein Asparagine [endoplasmic reticulum] <-> Protein Asparagine [lysosome] | several | - | - | -
ATP1ter: ADP/ATP Transporter, Endoplasmic Reticulum | ATP [cytosol] + ADP [endoplasmic reticulum] <-> ADP [cytosol] + ATP [endoplasmic reticulum] | several | 2.7.4.6 | - | -
ATP2ter: AMP/ATP Transporter, Endoplasmic Reticulum | ATP [cytosol] + AMP [endoplasmic reticulum] <-> AMP [cytosol] + ATP [endoplasmic reticulum] | several | - | - | -
BILDGLCURtr: Glucuronidated Compound Transport | Bis(Beta-Glucosyluronate)Bilirubin [cytosol] <-> Bis(Beta-Glucosyluronate)Bilirubin [endoplasmic reticulum] | several | - | - | -
BILGLCURtr: Glucuronidated Compound Transport | Mono(Glucosyluronic Acid)Bilirubin [cytosol] <-> Mono(Glucosyluronic Acid)Bilirubin [endoplasmic reticulum] | several | - | - | -
BILIRUBtr: Lipid, Flip-Flop Intracellular Transport | Bilirubin [cytosol] <-> Bilirubin [endoplasmic reticulum] | several | - | - | 12840657
r0960: Resistance-Nodulation-Cell Division (Rnd) Tcdb:2.A.65.1.1 | Sodium [cytosol] + Bilirubin [cytosol] <-> Bilirubin [endoplasmic reticulum] + Sodium [endoplasmic reticulum] | several | - | CP | -
BZtr: Benzene Transporter, Endoplasmic Reticulum | Benzoate [cytosol] <-> Benzoate [endoplasmic reticulum] | several | - | - | -
CBPter: Carbamoyl Phosphate Transport, Endoplasmic Reticulum | Orthophosphate [cytosol] + Diphosphate [cytosol] + Carbamoyl Phosphate [cytosol] <-> Carbamoyl Phosphate [endoplasmic reticulum] + Orthophosphate [endoplasmic reticulum] + Diphosphate [endoplasmic reticulum] | several | - | - | -
CERT1rt: Ceramide Transport Protein | N-Acylsphingosine [cytosol] <-> N-Acylsphingosine [endoplasmic reticulum] | several | - | CERT1 | -
CERT2rt: Ceramide Transport Protein | D-Glucosyl-N-Acylsphingosine [cytosol] <-> D-Glucosyl-N-Acylsphingosine [endoplasmic reticulum] | several | - | CERT1 | -
CHOLtr: Choline Intracellular Transport | Choline [endoplasmic reticulum] <-> Choline [cytosol] | several | - | - | -
CO2ter: CO2 Endoplasmic Reticular Transport via Diffusion | CO2 [cytosol] <-> CO2 [endoplasmic reticulum] | several | - | - | -
COAtr: Transport of Coenzyme A, Endoplasmatic Reticulum | CoA [cytosol] <-> CoA [endoplasmic reticulum] | several | - | - | -
CRTSLtr: Cortisol Intracellular Transport | Cortisol [cytosol] <-> Cortisol [endoplasmic reticulum] | several | - | - | -
CRTSTRNtr: Corticosterone Intracellular Transport | Corticosterone [cytosol] <-> Corticosterone [endoplasmic reticulum] | several | - | - | -
DAG_HSter: Transport of Diacylglycerol, Endoplasmatic Reticulum | Diglyceride [endoplasmic reticulum] -> Diglyceride [cytosol] | several | - | - | -
DHEAtr: Dehydroepiandrosterone Transport | 3Beta-Hydroxyandrost-5-En-17-One [endoplasmic reticulum] <-> 3Beta-Hydroxyandrost-5-En-17-One [cytosol] | several | - | - | -
EBASTINEOHtr: Transport of Hydroxylated Ebastine | Hydroxylated Ebastine [endoplasmic reticulum] <-> Hydroxylated Ebastine [cytosol] | several | - | - | -
EBASTINEtr: Transport of Ebastine | Ebastine [endoplasmic reticulum] <-> Ebastine [cytosol] | several | - | - | -
ESTRADIOLGLCtr: Glucuronidated Compound Transport | 17Beta-Estradiol 3-Glucosiduronic Acid [cytosol] <-> 17Beta-Estradiol 3-Glucosiduronic Acid [endoplasmic reticulum] | several | - | - | -
ESTRADIOLtr: Transport of Estradiol, Endoplasmatic Reticulum | Estradiol [endoplasmic reticulum] <-> Estradiol [cytosol] | several | - | - | 12770731
ESTRIOLGLCtr: Glucuronidated Compound Transport | 16-Glucuronide-Estriol [cytosol] <-> 16-Glucuronide-Estriol [endoplasmic reticulum] | several | - | - | -
ESTRIOLtr: Transport of Estriol, Endoplasmatic Reticulum | Estriol [endoplasmic reticulum] <-> Estriol [cytosol] | several | - | - | 12770731
ESTRONEGLCtr: Glucuronidated Compound Transport | Estrone 3-Glucosiduronic Acid [cytosol] <-> Estrone 3-Glucosiduronic Acid [endoplasmic reticulum] | several | - | - | -
ESTRONEtr: Transport of Estrone, Endoplasmatic Reticulum | Estrone [endoplasmic reticulum] <-> Estrone [cytosol] | several | - | - | 12770731
FADH2tru: Transport of FADH2, Endoplasmic Reticulum | FADH2 [cytosol] -> FADH2 [endoplasmic reticulum] | several | - | - | -
FADtru: Transport of FAD, Endoplasmic Reticulum | FAD [endoplasmic reticulum] -> FAD [cytosol] | several | - | - | -
FORtr: Transport of Formate, Endoplasmatic Reticulum | Formate [cytosol] <-> Formate [endoplasmic reticulum] | several | - | - | -
G6Pter: Glucose 6-Phosphate Endoplasmic Reticular Transport via Diffusion | D-Glucose 6-Phosphate [cytosol] <-> D-Glucose 6-Phosphate [endoplasmic reticulum] | several | - | SLC37A4 | -
GACPAILter: Glucosaminyl-Acylphosphatidylinositol Flippase, Endoplasmatic Reticulum | Glucosaminyl-Acylphosphatidylinositol [cytosol] -> Glucosaminyl-Acylphosphatidylinositol [endoplasmic reticulum] | several | - | - | -